glutaryl-CoA degradation in Fusobacterium periodonticum
Subsystem of Generated by homology with MetaCyc database (JunGeng/Microbiota-D3), a genome-scale metabolic model of Fusobacterium periodonticum. It holds 3 reactions and 3 genes.

1. acetyl-CoA C-acetyltransferase;acetoacetyl-CoA thiolase;acetyl-CoA acetyltransferase;acetoacetyl-CoA beta-ketothiolase, EC 2.3.1.9
   2 acetyl-CoA <=> acetoacetyl-CoA + CoA  (system)
   Genes: WP_008793776.1
   Rhea 21039; KEGG R00238

2. (S)-3-hydroxybutyryl-CoA dehydrogenase;hydroxybutyryl-coA dehydrogenase;(S)-3-hydroxybutanoyl-CoA dehydrogeanse, EC 1.1.1.35
   NAD+ + (S)-3-hydroxybutanoyl-CoA <=> acetoacetyl-CoA + NADH + H+  (system)
   Genes: WP_008793377.1
   Rhea 30802; KEGG R01975

3. crotonyl-CoA hydratase;(S)-3-hydroxybutanoyl-CoA hydratase;crotonase;(S)-3-hydroxybutanoyl-CoA hydro-lyase (crotonoyl-CoA-forming);3-hydroxybutyryl-CoA dehydratase, EC 4.2.1.150
   (S)-3-hydroxybutanoyl-CoA <=> crotonyl-CoA + H2O  (system)
   Genes: WP_005968396.1
   Rhea 26561; KEGG R03026